Biosynthesis of ansamycins in Bacillus coagulans 36D1
Subsystem of Path2Models BMID000000141811, a genome-scale metabolic model of Bacillus coagulans 36D1. It holds 1 reaction and 1 gene.
The model assigns no subsystems; reactions are grouped by the KEGG pathway of their KEGG reaction, so a group may be only a fragment of its pathway. Arrows are two-way because the pipeline did not curate directions.

- sedoheptulose 7-phosphate(2-) + 1-deoxy-1-imino-D-erythrose 4-phosphate <-> 3-amino-3-deoxy-D-fructose 6-phosphate + D-ribose 5-phosphate in the intracellular. sedoheptulose-7-phosphate:D-glyceraldehyde-3-phosphate glycolaldehydetransferase (EC 2.2.1.-, 2.2.1.1), encoded by Bcoa_3020. KEGG R06590.